Cardiolipin Biosynthesis CL(10:0/a-13:0/17:0/i-21:0) (SMP0179250, PW180942)

Organism: Homo sapiens
Category: Metabolic

Summary:
Cardiolipin (CL) is an important component of the inner mitochondrial membrane where it constitutes about 20% of the total lipid composition. It is essential for the optimal function of numerous enzymes that are involved in mitochondrial energy metabolism (Wikipedia). Cardiolipin biosynthesis occurs mainly in the mitochondria, but there also exists an alternative synthesis route for CDP-diacylglycerol that takes place in the endoplasmic reticulum. This second route may supplement this pathway. All membrane-localized enzymes are coloured dark green in the image. First, dihydroxyacetone phosphate (or glycerone phosphate) from glycolysis is used by the cytosolic enzyme glycerol-3-phosphate dehydrogenase [NAD(+)] to synthesize sn-glycerol 3-phosphate. Second, the mitochondrial outer membrane enzyme glycerol-3-phosphate acyltransferase esterifies an acyl-group to the sn-1 position of sn-glycerol 3-phosphate to form 1-acyl-sn-glycerol 3-phosphate (lysophosphatidic acid or LPA). Third, the enzyme 1-acyl-sn-glycerol-3-phosphate acyltransferase converts LPA into phosphatidic acid (PA or 1,2-diacyl-sn-glycerol 3-phosphate) by esterifying an acyl-group to the sn-2 position of the glycerol backbone. PA is then transferred to the inner mitochondrial membrane to continue cardiolipin synthesis. Fourth, magnesium-dependent phosphatidate cytidylyltransferase catalyzes the conversion of PA into CDP-diacylglycerol. Fifth, CDP-diacylglycerol--glycerol-3-phosphate 3-phosphatidyltransferase synthesizes phosphatidylglycerophosphate (PGP). Sixth, phosphatidylglycerophosphatase and protein-tyrosine phosphatase dephosphorylates PGP to form phosphatidylglycerol (PG). Last, cardiolipin synthase catalyzes the synthesis of cardiolipin by transferring a phosphatidyl group from a second CDP-diacylglycerol to PG. It requires a divalent metal cation cofactor.

References:
PMID 16678169, PMID 21173190, PMID 22409430, PMID 18238778, PMID 16460752, PMID 24549054, PMID 7772607, PMID 14702039, PMID 17974005